# Cardiolipin Biosynthesis CL(22:6(4Z,7Z,10Z,13Z,16Z,19Z)/18:4(6Z,9Z,12Z,15Z)/18:0/20:5(5Z,8Z,11Z,14Z,17Z)) (SMP0327594)

Organism: Mus musculus
Category: Metabolite Pathway / Metabolic

## Description
Cardiolipin (CL) is an important component of the inner mitochondrial membrane where it constitutes about 20% of the total lipid composition. It is essential for the optimal function of numerous enzymes that are involved in mitochondrial energy metabolism (Wikipedia). Cardiolipin biosynthesis occurs mainly in the mitochondria, but there also exists an alternative synthesis route for CDP-diacylglycerol that takes place in the endoplasmic reticulum. This second route may supplement this pathway. All membrane-localized enzymes are coloured dark green in the image. First, dihydroxyacetone phosphate (or glycerone phosphate) from glycolysis is used by the cytosolic enzyme glycerol-3-phosphate dehydrogenase [NAD(+)] to synthesize sn-glycerol 3-phosphate. Second, the mitochondrial outer membrane enzyme glycerol-3-phosphate acyltransferase esterifies an acyl-group to the sn-1 position of sn-glycerol 3-phosphate to form 1-acyl-sn-glycerol 3-phosphate (lysophosphatidic acid or LPA). Third, the enzyme 1-acyl-sn-glycerol-3-phosphate acyltransferase converts LPA into phosphatidic acid (PA or 1,2-diacyl-sn-glycerol 3-phosphate) by esterifying an acyl-group to the sn-2 position of the glycerol backbone. PA is then transferred to the inner mitochondrial membrane to continue cardiolipin synthesis. Fourth, magnesium-dependent phosphatidate cytidylyltransferase catalyzes the conversion of PA into CDP-diacylglycerol. Fifth, CDP-diacylglycerol--glycerol-3-phosphate 3-phosphatidyltransferase synthesizes phosphatidylglycerophosphate (PGP). Sixth, phosphatidylglycerophosphatase and protein-tyrosine phosphatase dephosphorylates PGP to form phosphatidylglycerol (PG). Last, cardiolipin synthase catalyzes the synthesis of cardiolipin by transferring a phosphatidyl group from a second CDP-diacylglycerol to PG. It requires a divalent metal cation cofactor.

## References
PMID 3027100, PMID 3755721, PMID 3015943, PMID 1721057, PMID 16682971, PMID 16141072